# Cardiolipin Biosynthesis CL(a-13:0/i-14:0/a-13:0/18:2(9Z,11Z))[rac] (SMP0388619)

Organism: Homo sapiens
Category: Metabolite Pathway / Metabolic

## Description
Cardiolipin (CL) is an important component of the inner mitochondrial membrane where it constitutes about 20% of the total lipid composition. It is essential for the optimal function of numerous enzymes that are involved in mitochondrial energy metabolism (Wikipedia). Cardiolipin biosynthesis occurs mainly in the mitochondria, but there also exists an alternative synthesis route for CDP-diacylglycerol that takes place in the endoplasmic reticulum. This second route may supplement this pathway. All membrane-localized enzymes are coloured dark green in the image. First, dihydroxyacetone phosphate (or glycerone phosphate) from glycolysis is used by the cytosolic enzyme glycerol-3-phosphate dehydrogenase [NAD(+)] to synthesize sn-glycerol 3-phosphate. Second, the mitochondrial outer membrane enzyme glycerol-3-phosphate acyltransferase esterifies an acyl-group to the sn-1 position of sn-glycerol 3-phosphate to form 1-acyl-sn-glycerol 3-phosphate (lysophosphatidic acid or LPA). Third, the enzyme 1-acyl-sn-glycerol-3-phosphate acyltransferase converts LPA into phosphatidic acid (PA or 1,2-diacyl-sn-glycerol 3-phosphate) by esterifying an acyl-group to the sn-2 position of the glycerol backbone. PA is then transferred to the inner mitochondrial membrane to continue cardiolipin synthesis. Fourth, magnesium-dependent phosphatidate cytidylyltransferase catalyzes the conversion of PA into CDP-diacylglycerol. Fifth, CDP-diacylglycerol--glycerol-3-phosphate 3-phosphatidyltransferase synthesizes phosphatidylglycerophosphate (PGP). Sixth, phosphatidylglycerophosphatase and protein-tyrosine phosphatase dephosphorylates PGP to form phosphatidylglycerol (PG). Last, cardiolipin synthase catalyzes the synthesis of cardiolipin by transferring a phosphatidyl group from a second CDP-diacylglycerol to PG. It requires a divalent metal cation cofactor.

## Reactions among these elements
1. Dihydroxyacetone phosphate + NADH => Glycerol 3-phosphate + NAD; catalyst: Glycerol-3-phosphate dehydrogenase [NAD(+)], cytoplasmic (GPD1)
2. Anteisotridecanoyl-CoA + Glycerol 3-phosphate => Coenzyme A + LysoPA(a-13:0/0:0); catalyst: Glycerol-3-phosphate acyltransferase (GPAM)
3. LysoPA(a-13:0/0:0) + Isotetradecanoyl-CoA => PA(a-13:0/i-14:0) + Coenzyme A; catalyst: 1-Acyl-sn-glycerol-3-phosphate acyltransferase epsilon (AGPAT5)
4. Cytidine triphosphate + PA(a-13:0/i-14:0) => Pyrophosphate + CDP-DG(a-13:0/i-14:0); catalyst: Phosphatidate cytidylyltransferase 2 (CDS2)
5. CDP-DG(a-13:0/i-14:0) + Glycerol 3-phosphate => PGP(a-13:0/i-14:0) + Cytidine monophosphate; catalyst: CDP-diacylglycerol--glycerol-3-phosphate 3-phosphatidyltransferase, mitochondrial (PGS1)

## Proteins
Glycerol-3-phosphate dehydrogenase [NAD(+)], cytoplasmic (GPD1, P21695); 1-Acyl-sn-glycerol-3-phosphate acyltransferase epsilon (AGPAT5, Q9NUQ2); Phosphatidate cytidylyltransferase 2 (CDS2, O95674); CDP-diacylglycerol--glycerol-3-phosphate 3-phosphatidyltransferase, mitochondrial (PGS1, Q32NB8); Phosphatidylglycerophosphatase and protein-tyrosine phosphatase 1 (PTPMT1, Q8WUK0); Cardiolipin synthase (CRLS1, Q9UJA2); Glycerol-3-phosphate acyltransferase

## Genes in the diagram
GPAM

## Metabolites
Anteisotridecanoyl-CoA; CDP-DG(a-13:0/18:2(9Z,11Z)); CDP-DG(a-13:0/i-14:0); Coenzyme A; Cytidine monophosphate; Cytidine triphosphate; Dihydroxyacetone phosphate; Glycerol 3-phosphate; Hydrogen Ion; Isotetradecanoyl-CoA; LysoPA(a-13:0/0:0); NAD; NADH; PA(a-13:0/i-14:0); PG(16:0/16:0); PGP(a-13:0/i-14:0); Phosphate; Pyrophosphate; Water

## References
PMID 16678169, PMID 21173190, PMID 22409430, PMID 18238778, PMID 16460752, PMID 24549054, PMID 7772607, PMID 14702039, PMID 17974005